AGORA2 Escherichia coli 2853500: Drug metabolism
Organism: Escherichia coli 2853500
185 reactions and 4 genes.

reaction | equation | compartment | EC | gene rule | PMID
1-hydroxy S-ibuprofen beta-glucuronidase | 1-hydroxy S-ibuprofen-glucuronide + Water → 1-hydroxy S-ibuprofen + D-glucuronate + proton | cytosol | - | 1116020.3.1740_56.peg | -
1-OH-midazolam-glucuronide beta-glucuronidase | 1-OH-midazolam-glucuronide + Water → 1-OH-midazolam + D-glucuronate | cytosol | - | 1116020.3.1740_56.peg | -
2-hydroxy-atorvastatin-acyl-glucuronide beta-glucuronidase | 2-hydroxy-atorvastatin-acyl-glucuronide + Water → 2-hydroxy-atorvastatin-acid / ortho-hydroxy-atorvastatin acid + D-glucuronate + proton | cytosol | - | 1116020.3.1740_56.peg | -
2-hydroxy-atorvastatin-lactone-glucuronide beta-glucuronidase | 2-hydroxy-atorvastatin-lactone-glucuronide + Water → 2-hydroxy-atorvastatin-lactone / ortho-hydroxy-atorvastatin lactone + D-glucuronate | cytosol | - | 1116020.3.1740_56.peg | -
2-hydroxy-S-ibuprofen beta-glucuronidase | 2-hydroxy S-ibuprofen-glucuronide + Water → 2-hydroxy-S-ibuprofen + D-glucuronate + proton | cytosol | - | 1116020.3.1740_56.peg | -
2-Hydroxy Carbamazepine Glucuronide beta-glucuronidase | 2-Hydroxy Carbamazepine Glucuronide + Water → 2-Hydroxycarbamazepine + D-glucuronate | cytosol | - | 1116020.3.1740_56.peg | -
2-Hydroxymetronidazole Glucuronide beta-glucuronidase | 2-Hydroxymetronidazole Glucuronide + Water → 2-Hydroxymetronidazole + D-glucuronate | cytosol | - | 1116020.3.1740_56.peg | -
3-hydroxy S-ibuprofen beta-glucuronidase | 3-hydroxy S-ibuprofen-glucuronide + Water → 3-hydroxy S-ibuprofen + D-glucuronate + proton | cytosol | - | 1116020.3.1740_56.peg | -
3-Hydroxy Carbamazepine Glucuronide beta-glucuronidase | 3-Hydroxy Carbamazepine Glucuronide + Water → 3-Hydroxycarbamazepine + D-glucuronate | cytosol | - | 1116020.3.1740_56.peg | -
3-Hydroxydesloratadine Glucuronide beta-glucuronidase | 3-Hydroxydesloratadine Glucuronide + Water → 3-Hydroxydesloratadine + D-glucuronate | cytosol | - | 1116020.3.1740_56.peg | -
3-Hydroxy N-Desethylamiodarone Glucuronide (3-Hydroxy_MDEA_Glc) (M15) beta-glucuronidase | 3-Hydroxy N-Desethylamiodarone Glucuronide (3-Hydroxy_MDEA_Glc) (M15) + Water → 3-Hydroxy N-Desethylamiodarone (3-Hydroxy_MDEA) (M8) + D-glucuronate | cytosol | - | 1116020.3.1740_56.peg | -
3-Hydroxymorphinan O-Glucuronide beta-glucuronidase | 3-Hydroxymorphinan O-Glucuronide + Water → 3-Hydroxymorphinan + D-glucuronate | cytosol | - | 1116020.3.1740_56.peg | -
4-Dehydroxytempol 1-O-Glucuronide beta-glucuronidase | 4-Dehydroxytempol 1-O-Glucuronide + Water → 4-Dehydroxytempol + D-glucuronate + proton | cytosol | - | 1116020.3.1740_56.peg | -
4-OH-midazolam-glucuronide beta-glucuronidase | 4-OH-midazolam-glucuronide + Water → 4-OH-midazolam + D-glucuronate | cytosol | - | 1116020.3.1740_56.peg | -
4-Hydroxydiclofenac Glucuronide beta-glucuronidase | 4-Hydroxydiclofenac Glucuronide + Water → 4-Hydroxydiclofenac + D-glucuronate + proton | cytosol | - | 1116020.3.1740_56.peg | -
4-Hydroxybenzyl Ketoprofen Glucuronide beta-glucuronidase | 4-Hydroxybenzyl Ketoprofen Glucuronide + Water → 4-Hydroxybenzyl Ketoprofen + D-glucuronate + proton | cytosol | - | 1116020.3.1740_56.peg | -
4-Hydroxy Levamisole Glucuronide beta-glucuronidase | 4-Hydroxy Levamisole Glucuronide + Water → 4-Hydroxy Levamisole (M1) + D-glucuronate | cytosol | - | 1116020.3.1740_56.peg | -
4-Hydroxymethamphetamine Glucuronide beta-glucuronidase | 4-Hydroxymethamphetamine Glucuronide + Water → 4-Hydroxymethamphetamine + D-glucuronate + proton | cytosol | - | 1116020.3.1740_56.peg | -
4-Hydroxypropranolol Glucuronide beta-glucuronidase | 4-Hydroxypropranolol Glucuronide + Water → 4-Hydroxypropanolol + D-glucuronate | cytosol | - | 1116020.3.1740_56.peg | -
4-Hydroxy Triazolam Glucuronide beta-glucuronidase | 4-Hydroxy Triazolam Glucuronide + Water → 4-Hydroxytriazolam + D-glucuronate | cytosol | - | 1116020.3.1740_56.peg | -
4-Hydroxyvoriconazole Glucuronide beta-glucuronidase | 4-Hydroxyvoriconazole Glucuronide + Water → 4-Hydroxyvoriconazole + D-glucuronate + proton | cytosol | - | 1116020.3.1740_56.peg | -
Dihydrouracil Dehydrogenase (NADP) (5,6-dihydro-fluorouracil) | 5,6-Dihydro-5-fluorouracil + Nicotinamide adenine dinucleotide phosphate ⇌ 5-Fluorouracil + proton + Nicotinamide adenine dinucleotide phosphate - reduced | cytosol | - | 1116020.3.2695_36.peg | -
5-hydroxy-fluvastatin-glucuronide beta-glucuronidase | 5-hydroxy-fluvastatin-glucuronide + Water → 5-hydroxy-fluvastatin + D-glucuronate | cytosol | - | 1116020.3.1740_56.peg | -
5-Hydroxy-Sulfapyridine-O-Glucuronide beta-glucuronidase | 5-Hydroxy-Sulfapyridine-O-Glucuronide + Water → 5-Hydroxy-Sulfapyridine + D-glucuronate + proton | cytosol | - | 1116020.3.1740_56.peg | -
6-beta-OH-gliclazide-glucuronide beta-glucuronidase | 6-beta-OH-gliclazide-glucuronide + Water → 6-beta-OH-gliclazide + D-glucuronate | cytosol | - | 1116020.3.1740_56.peg | -
6-hydroxy-fluvastatin-glucuronide beta-glucuronidase | 6-hydroxy-fluvastatin-glucuronide + Water → 6-hydroxy-fluvastatin + D-glucuronate | cytosol | - | 1116020.3.1740_56.peg | -
7-beta-OH-gliclazide beta-glucuronidase | 7-beta-OH-gliclazide-glucuronide + Water → 7-beta-OH-gliclazide + D-glucuronate | cytosol | - | 1116020.3.1740_56.peg | -
7-hydroxy-Efavirenz Glucuronide beta-glucuronidase | 7-hydroxy-Efavirenz Glucuronide + Water → 7-hydroxy-Efavirenz + D-glucuronate + proton | cytosol | - | 1116020.3.1740_56.peg | -
8 14-Dihydroxyefavirenz Glucuronide beta-glucuronidase | 8,14-Dihydroxyefavirenz Glucuronide + Water → 8,14-Dihydroxyefavirenz + D-glucuronate + proton | cytosol | - | 1116020.3.1740_56.peg | -
8-hydroxy-Efavirenz Glucuronide beta-glucuronidase | 8-hydroxy-Efavirenz Glucuronide + Water → 8-hydroxy-Efavirenz + D-glucuronate + proton | cytosol | - | 1116020.3.1740_56.peg | -
5-aminosalicylic acid acetylation | 5-Aminosalicylic Acid (Mesalamine) + Acetyl-CoA → N-Acetyl-5-Aminosalicylic Acid + Coenzyme A | cytosol | - | 1116020.3.1539_48.peg | -
Acetaminophen glucuronide beta-glucuronidase | Acetaminophen glucuronide + Water → acetaminophen/ paracetamol + D-glucuronate | cytosol | - | 1116020.3.1740_56.peg | -
Acetaminophen Glucuronide beta-glucuronidase | Acetaminophen Glucuronide + Water → acetaminophen/ paracetamol + D-glucuronate | cytosol | - | 1116020.3.1740_56.peg | -
Acetyl 4-Aminobenzoylglycine Glucuronide beta-glucuronidase | Acetyl 4-Aminobenzoylglycine Glucuronide + Water → Acetyl 4-Aminobenzoylglycine + D-glucuronate | cytosol | - | 1116020.3.1740_56.peg | -
Glycerone Phosphate Phosphohydrolase (Fostamatinib), periplasmatic | O2 [periplasm] + R788 (Fostamatinib) [periplasm] → Carbon dioxide [periplasm] + proton [cytosol] + hydrogenphosphate [cytosol] + R406 [periplasm] | several | - | - | -
4-Hydroxyalprazolam Glucuronide beta-glucuronidase | 4-Hydroxyalprazolam Glucuronide + Water → 4-Hydroxyalprazolam + D-glucuronate | cytosol | - | 1116020.3.1740_56.peg | -
Alpha-Hydroxyalprazolam Glucuronide beta-glucuronidase | Alpha-Hydroxyalprazolam Glucuronide + Water → Alpha-Hydroxyalprazolam + D-glucuronate | cytosol | - | 1116020.3.1740_56.peg | -
Desmethylalfentanil Glucuronide (AM14 Glucuronide) beta-glucuronidase | Desmethylalfentanil Glucuronide (AM14 Glucuronide) + Water → Desmethylalfentanil (AM14) + D-glucuronate + proton | cytosol | - | 1116020.3.1740_56.peg | -
AM1c-glucuronide (cyclosporine) beta-glucuronidase | AM1c-glucuronide (cyclosporine) + Water → AM1c (cyclosporine) + D-glucuronate | cytosol | - | 1116020.3.1740_56.peg | -
N-(4-Hydroxyphenyl)Propanamide Glucuronide (AM5 Glucuronide) beta-glucuronidase | N-(4-Hydroxyphenyl)Propanamide Glucuronide (AM5 Glucuronide) + Water → N-(4-Hydroxyphenyl)Propanamide (AM5) + D-glucuronate + proton | cytosol | - | 1116020.3.1740_56.peg | -
Desmethylnoralfentanil Glucuronide (AM6 Glucuronide) beta-glucuronidase | Desmethylnoralfentanil Glucuronide (AM6 Glucuronide) + Water → Desmethylnoralfentanil (AM6) + D-glucuronate + proton | cytosol | - | 1116020.3.1740_56.peg | -
Carboxylamiodarone Glucuronide (M19) beta-glucuronidase | Carboxylamiodarone Glucuronide (M19) + Water → Carboxylamiodarone (M12) + D-glucuronate + proton | cytosol | - | 1116020.3.1740_56.peg | -
Amiodarone Glucuronide (M16) beta-glucuronidase | Amiodarone Glucuronide (M16) + Water → Amiodarone + D-glucuronate + proton | cytosol | - | 1116020.3.1740_56.peg | -
Amantadine M6 Glucuronide beta-glucuronidase | Amantadine M6 Glucuronide + Water → Oxidation Product Of M3 M6 + D-glucuronate | cytosol | - | 1116020.3.1740_56.peg | -
4-Aminobenzoylglycine Glucuronide beta-glucuronidase | 4-Aminobenzoylglycine Glucuronide + Water → 4-Aminobenzoylglycine + D-glucuronate | cytosol | - | 1116020.3.1740_56.peg | -
atorvastatin-acyl-glucuronide / G2 beta-glucuronidase | atorvastatin-acyl-glucuronide / G2 → atorvastatin-lactone + D-glucuronate | cytosol | - | 1116020.3.1740_56.peg | -
atorvastatin-ether-glucuronide -G1 beta-glucuronidase | atorvastatin-ether-glucuronide -G1 + 2 Water → atorvastatin-acid + 2 D-glucuronate | cytosol | - | 1116020.3.1740_56.peg | -
atorvastatin-lactone-ether-glucuronide / G3 beta-glucuronidase | atorvastatin-lactone-ether-glucuronide / G3 + Water → atorvastatin-lactone + D-glucuronate | cytosol | - | 1116020.3.1740_56.peg | -
Bis-(P-Hydroxy-Phenyl)-Pyridyl-2-Methane Glucuronide beta-glucuronidase | Bis-(P-Hydroxy-Phenyl)-Pyridyl-2-Methane Glucuronide + Water → (Bis-(P-Hydroxyphenyl)-Pyridyl-2-Methane + D-glucuronate + proton | cytosol | - | 1116020.3.1740_56.peg | -
BILR M10 beta-glucuronidase | BILR M10 + Water → BILR 355 + D-glucuronate + proton | cytosol | - | 1116020.3.1740_56.peg | -
BILR M12 beta-glucuronidase | BILR M12 + Water → BILR M7 + D-glucuronate + proton | cytosol | - | 1116020.3.1740_56.peg | -
BILR M15 beta-glucuronidase | BILR M15 + Water → BILR M14 + D-glucuronate + proton | cytosol | - | 1116020.3.1740_56.peg | -
BILR M16 beta-glucuronidase | BILR M16 + Water → BILR 355 + D-glucuronate + proton | cytosol | - | 1116020.3.1740_56.peg | -
Bosentan Glucuronide beta-glucuronidase | Bosentan Glucuronide + Water → Bosentan + D-glucuronate + proton | cytosol | - | 1116020.3.1740_56.peg | -
Benzoic Acid Glucuronide beta-glucuronidase | Benzoic Acid Glucuronide + Water → benzoate + D-glucuronate + proton | cytosol | - | 1116020.3.1740_56.peg | -
Chloramphenicol Microbiota nitroreduction, periplasmatic | Chloramphenicol [periplasm] + proton [cytosol] + Nicotinamide adenine dinucleotide phosphate - reduced [cytosol] ⇌ Water [cytosol] + Nicotinamide adenine dinucleotide phosphate [cytosol] + Nitrosochloramphenicol [periplasm] | several | - | - | -
S-carboxy ibuprofen beta-glucuronidase | S-carboxy ibuprofen glucuronide + Water → S-carboxy ibuprofen + D-glucuronate + proton | cytosol | - | 1116020.3.1740_56.peg | -
Carbamazepine Glucuronide beta-glucuronidase | Carbamazepine Glucuronide + Water → Carbamazepine + D-glucuronate | cytosol | - | 1116020.3.1740_56.peg | -
Cytochrome Cbb3 oxidase (Ubiquinol), periplasmatic | 4 proton [cytosol] + 0.5 O2 [cytosol] + Ubiquinol-8 [cytosol] → Water [cytosol] + 4 proton [periplasm] + Ubiquinone-8 [cytosol] | several | - | - | -
CD6168 Glucuronide beta-glucuronidase | CD6168 Glucuronide + Water → CD6168 + D-glucuronate + 2 proton | cytosol | - | 1116020.3.1740_56.peg | -
Chloramphenicol 3-Glucuronide beta-glucuronidase | Chloramphenicol 3-Glucuronide + Water → Chloramphenicol + D-glucuronate | cytosol | - | 1116020.3.1740_56.peg | -
Carboxycelecoxib Glucuronide beta-glucuronidase | Carboxycelecoxib Glucuronide + Water → Carboxycelecoxib + D-glucuronate + proton | cytosol | - | 1116020.3.1740_56.peg | -
Celecoxib Glucuronide beta-glucuronidase | Celecoxib Glucuronide + Water → Celecoxib + D-glucuronate | cytosol | - | 1116020.3.1740_56.peg | -
Clopidogrel Acyl-Beta-D-Glucuronide beta-glucuronidase | Clopidogrel Acyl-Beta-D-Glucuronide + Water → Clopidogrel Carboxylic Acid + D-glucuronate | cytosol | - | 1116020.3.1740_56.peg | -
cerivastatin-M1-glucuronide beta-glucuronidase | cerivastatin-M1-glucuronide + Water → cerivastatin-M1 + D-glucuronate | cytosol | - | 1116020.3.1740_56.peg | -
cerivastatin-M23-glucuronide beta-glucuronidase | cerivastatin-M23-glucuronide + Water → cerivastatin-M23 + D-glucuronate | cytosol | - | 1116020.3.1740_56.peg | -
Clonazepam Microbiota nitroreduction, periplasmatic | Clonazepam [periplasm] + 3 proton [cytosol] + 3 Nicotinamide adenine dinucleotide phosphate - reduced [cytosol] ⇌ 7-Aminoclonazepam [periplasm] + 2 Water [cytosol] + 3 Nicotinamide adenine dinucleotide phosphate [cytosol] | several | - | - | -
Deaminated Amiodarone Glucuronide (M14) beta-glucuronidase | Deaminated Amiodarone Glucuronide (M14) + Water → Deaminated Amiodarone (M5) + D-glucuronate | cytosol | - | 1116020.3.1740_56.peg | -
Diclofenac Acyl Glucuronide beta-glucuronidase | Diclofenac Acyl Glucuronide + Water → Diclofenac + D-glucuronate + proton | cytosol | - | 1116020.3.1740_56.peg | -
Di-N-Desethylamiodarone Glucuronide Conjugate (DDEA_Glc) beta-glucuronidase | Di-N-Desethylamiodarone Glucuronide Conjugate (DDEA_Glc) + Water → Di-N-Desethylamiodarone (DDEA) + D-glucuronate | cytosol | - | 1116020.3.1740_56.peg | -
Desmethylastemozole Glucuronide beta-glucuronidase | Desmethylastemozole Glucuronide + Water → Desmethylastemizole + D-glucuronate | cytosol | - | 1116020.3.1740_56.peg | -
Digoxin 16-Glucuronide beta-glucuronidase | Digoxin 16-Glucuronide + Water → Digoxin + D-glucuronate + proton | cytosol | - | 1116020.3.1740_56.peg | -
Deleobuvir Glucuronide beta-glucuronidase | Deleobuvir Glucuronide + Water → Deleobuvir + D-glucuronate + 2 proton | cytosol | - | 1116020.3.1740_56.peg | -
Donepezil Metabolite M11 beta-glucuronidase | Donepezil Metabolite M11 + Water → 6-O-Desmethyldonepezil + D-glucuronate | cytosol | - | 1116020.3.1740_56.peg | -
Donepezil Metabolite M12 beta-glucuronidase | Donepezil Metabolite M12 + Water → 5-O-Desmethyl Donepezil + D-glucuronate | cytosol | - | 1116020.3.1740_56.peg | -
Donepezil Metabolite M13 beta-glucuronidase | Donepezil Metabolite M13 + Water → Donepezil Metabolite M9 + D-glucuronate | cytosol | - | 1116020.3.1740_56.peg | -
Donepezil Metabolite M14 beta-glucuronidase | Donepezil Metabolite M14 + Water → Donepezil Metabolite M9 + D-glucuronate | cytosol | - | 1116020.3.1740_56.peg | -
Etravarine Dihydroxylated Glucuronide beta-glucuronidase | Etravarine Dihydroxylated Glucuronide + Water → Etravarine Dihydroxylated (M4, M5, M6) + D-glucuronate + proton | cytosol | - | 1116020.3.1740_56.peg | -
Dihydroxyvoriconazole Glucuronide beta-glucuronidase | Dihydroxyvoriconazole Glucuronide + Water → Dihydroxyvoriconazole + D-glucuronate + proton | cytosol | - | 1116020.3.1740_56.peg | -
Dextrorphan O-Glucuronide beta-glucuronidase | Dextrorphan O-Glucuronide + Water → Dextrorphan + D-glucuronate + proton | cytosol | - | 1116020.3.1740_56.peg | -
Efavirenz Glucuronide beta-glucuronidase | Efavirenz Glucuronide + Water → Efavirenz + D-glucuronate + proton | cytosol | - | 1116020.3.1740_56.peg | -
Eltrombopag Glucuronide (M2) beta-glucuronidase | Eltrombopag Glucuronide (M2) + Water → Eltrombopag + D-glucuronate + proton | cytosol | - | 1116020.3.1740_56.peg | -
Eltrombopag M4 (Glucuronide Conjugate) beta-glucuronidase | Eltrombopag M4 (Glucuronide Conjugate) + Water → D-glucuronate + proton + Sb_Y (Intermediate Of M4) | cytosol | - | 1116020.3.1740_56.peg | -
Estradiol-17-glucuronide beta-glucuronidase | 17beta-estradiol 3-glucosiduronic acid + Water → Estradiol c + D-glucuronate + proton | cytosol | - | 1116020.3.1740_56.peg | -
Estriol-16-glucuronide beta-glucuronidase | 16-Glucuronide-estriol + Water → Estriol c + D-glucuronate + proton | cytosol | - | 1116020.3.1740_56.peg | -
Estrone-3-glucuronide beta-glucuronidase | estrone 3-glucosiduronic acid + Water → Estrone cytosol + D-glucuronate + proton | cytosol | - | 1116020.3.1740_56.peg | -
Ezetimibe Glucuronide beta-glucuronidase | Ezetimibe Glucuronide + Water → Ezetimibe + D-glucuronate | cytosol | - | 1116020.3.1740_56.peg | -
Cytosine Deaminase (5-Fluorocytosine) | 5-Fluorocytosine + Water + proton → 5-Fluorouracil + Ammonium | cytosol | - | 1116020.3.553.peg | -
Cytosine Deaminase (5-Fluorocytosine), periplasmatic | 5-Fluorocytosine + Water + proton → 5-Fluorouracil + Ammonium | periplasm | - | - | -
fluvstatin-glucuronide beta-glucuronidase | fluvstatin-glucuronide + Water → fluvastatin + D-glucuronate | cytosol | - | 1116020.3.1740_56.peg | -
des-isopropyl-dihydro-fluvastatin-tetranor-glucuronide beta-glucuronidase | des-isopropyl-dihydro-fluvastatin-tetranor-glucuronide + Water → des-isopropyl-dihydro-fluvastatin-tetranor + D-glucuronate | cytosol | - | 1116020.3.1740_56.peg | -
Galantamine Glucuronide beta-glucuronidase | Galantamine Glucuronide + Water → D-glucuronate + Galantamine | cytosol | - | 1116020.3.1740_56.peg | -
Gemfibrozil 1-O-Beta-Glucuronide beta-glucuronidase | Gemfibrozil 1-O-Beta-Glucuronide + Water → D-glucuronate + Gemfibrozil + proton | cytosol | - | 1116020.3.1740_56.peg | -
M3 Glucuronide beta-glucuronidase | M3 Glucuronide + Water → D-glucuronate + Gemfibrozil M3 (Benzoic Acid Metabolite) + proton | cytosol | - | 1116020.3.1740_56.peg | -
M2 Glucuronide beta-glucuronidase | M2 Glucuronide + Water → D-glucuronate + Gemfibrozil M2 (Benzyl Alcohol Metabolite) + proton | cytosol | - | 1116020.3.1740_56.peg | -
M1 Glucuronide beta-glucuronidase | M1 Glucuronide + Water → D-glucuronate + Gemfibrozil M1 (4-Ring Hydroxylated Metabolite) + proton | cytosol | - | 1116020.3.1740_56.peg | -
glucuronide-thiomethyl-acetaminophen conjugate beta-glucuronidase | glucuronide-thiomethyl-acetaminophen conjugate + Water → D-glucuronate + thiomethyl-conjugate-acetaminophen | cytosol | - | 1116020.3.1740_56.peg | -
H+/K+ Gastric/Non-Gastric P-ATPase And ABC ATPase, periplasmatic | ATP [cytosol] + Water [cytosol] + potassium [periplasm] → ADP [cytosol] + proton [periplasm] + potassium [cytosol] + hydrogenphosphate [cytosol] | several | 3.6.3.10, 3.6.3.12 | - | -
Hesperetin 3 7-Diglucuronide beta-glucuronidase | Water + Hesperetin 3,7-Diglucuronide → D-glucuronate + Hesperetin 7-O-Glucuronide (Aglycone Of Hesperidin) | cytosol | - | 1116020.3.1740_56.peg | -
Hesperetin 7-O-Glucuronide (Aglycone Of Hesperidin) beta-glucuronidase | Water + Hesperetin 7-O-Glucuronide (Aglycone Of Hesperidin) → D-glucuronate + Hesperetin | cytosol | - | 1116020.3.1740_56.peg | -
Hesperetin 3 7-Diglucuronide beta-glucuronidase | Water + Hesperetin 3,7-Diglucuronide → D-glucuronate + Hesperetin 3-O-Glucuronide (Aglycone Of Hesperidin) | cytosol | - | 1116020.3.1740_56.peg | -
Hesperetin 3-O-Glucuronide (Aglycone Of Hesperidin) beta-glucuronidase | Water + Hesperetin 3-O-Glucuronide (Aglycone Of Hesperidin) → D-glucuronate + Hesperetin | cytosol | - | 1116020.3.1740_56.peg | -
Hesperetin 3-O-Glucuronide 7-Sulfate beta-glucuronidase | Water + Hesperetin 3-O-Glucuronide 7-Sulfate → D-glucuronate + proton + Hesperetin 7-O-Sulfate | cytosol | - | 1116020.3.1740_56.peg | -
Hesperetin 7-O-Glucuronide 3-Sulfate beta-glucuronidase | Water + Hesperetin 7-O-Glucuronide 3-Sulfate → D-glucuronate + proton + Hesperetin 3-O-Sulfate | cytosol | - | 1116020.3.1740_56.peg | -
ibuprofen acyl glucuronide beta-glucuronidase | Water + ibuprofen acyl glucuronide → D-glucuronate + proton + ibuprofen-S | cytosol | - | 1116020.3.1740_56.peg | -
Indomethacin Glucuronide beta-glucuronidase | Water + Indomethacin Glucuronide → D-glucuronate + proton + Indomethacin | cytosol | - | 1116020.3.1740_56.peg | -
Indanyl Glucuronide M1 beta-glucuronidase | Water + Indanyl Glucuronide M1 → D-glucuronate + proton + Indinavir | cytosol | - | 1116020.3.1740_56.peg | -
5-aminosalicylic acid acetylation | Acetyl-CoA + Isoniazid ⇌ N-Acetylisoniazid + Coenzyme A | cytosol | - | 1116020.3.1539_48.peg | -
Isosorbide 5-Mononitrate 2-Beta-D-Glucuronide beta-glucuronidase | Water + Isosorbide 5-Mononitrate 2-Beta-D-Glucuronide → D-glucuronate + Isosorbide 5-Mononitrate | cytosol | - | 1116020.3.1740_56.peg | -
Ketoprofen Glucuronide beta-glucuronidase | Water + Ketoprofen Glucuronide → D-glucuronate + proton + Ketoprofen (2-(3-Benzoylphenyl)Propionic Acid) | cytosol | - | 1116020.3.1740_56.peg | -
Losartan-N1-glucuronide beta-glucuronidase | Water + Losartan-N1-glucuronide → D-glucuronate + proton + Losartan | cytosol | - | 1116020.3.1740_56.peg | -
Losartan-M4 (glucuronide derivative) beta-glucuronidase | Water + Losartan-M4 (glucuronide derivative) → D-glucuronate + proton + Losartan-E3174/ losartan-M6 | cytosol | - | 1116020.3.1740_56.peg | -
Losartan-N2-glucuronide / Losartan-M7 beta-glucuronidase | Water + Losartan-N2-glucuronide / Losartan-M7 → D-glucuronate + proton + Losartan | cytosol | - | 1116020.3.1740_56.peg | -
Midazolam-glucuronide beta-glucuronidase | Water + Midazolam-Glucuronide → D-glucuronate + proton + Midazolam | cytosol | - | 1116020.3.1740_56.peg | -
Midazolam Glucuronide beta-glucuronidase | Water + Midazolam Glucuronide → D-glucuronate + Midazolam | cytosol | - | 1116020.3.1740_56.peg | -
Misonidazole Glucuronide beta-glucuronidase | Water + Misonidazole Glucuronide → D-glucuronate + Misonidazole | cytosol | - | 1116020.3.1740_56.peg | -
Morphine 3-Glucuronide beta-glucuronidase | Water + Morphine 3-Glucuronide → D-glucuronate + proton + Morphine | cytosol | - | 1116020.3.1740_56.peg | -
Morphine 6-Glucuronide beta-glucuronidase | Water + Morphine 6-Glucuronide → D-glucuronate + proton + Morphine | cytosol | - | 1116020.3.1740_56.peg | -
Metronidazole Beta-D-Glucuronide beta-glucuronidase | Water + Metronidazole Beta-D-Glucuronide → D-glucuronate + Metronidazole | cytosol | - | 1116020.3.1740_56.peg | -
Nisoldipine (M5) Glucuronide beta-glucuronidase | Water + Nisoldipine (M5) Glucuronide → D-glucuronate + proton + Nisoldipine (M5) | cytosol | - | 1116020.3.1740_56.peg | -
Norverapamil Glucuronide beta-glucuronidase | Water + proton + Norverapamil Glucuronide → D-glucuronate + Norverapamil | cytosol | - | 1116020.3.1740_56.peg | -
beta-glucuronidase reaction product export Norverapamil, periplasmatic | Norverapamil [cytosol] → Norverapamil [periplasm] | several | - | - | -
Nitrazepam Microbiota nitroreduction, periplasmatic | 3 proton [periplasm] + 3 Nicotinamide adenine dinucleotide phosphate - reduced [cytosol] + Nitrazepam, Benzalin, Neozepam [periplasm] ⇌ 7-Amino Nitrozepam [periplasm] + 2 Water [periplasm] + 3 Nicotinamide adenine dinucleotide phosphate [cytosol] | several | - | - | -
N-Hydroxylated Phenacetin Glucuronide beta-glucuronidase | N-Hydroxylated Phenacetin Glucuronide + Water → N-Hydroxylated Phenacetin + D-glucuronate | cytosol | - | 1116020.3.1740_56.peg | -
O-Desmethylepigalantamine Glucuronide beta-glucuronidase | Water + O-Desmethylepigalantamine Glucuronide → D-glucuronate + O-Desmethylepigalantamine | cytosol | - | 1116020.3.1740_56.peg | -
O-Desmethylgalantamine Glucuronide beta-glucuronidase | Water + O-Desmethylgalantamine Glucuronide → D-glucuronate + O-Desmethylgalantamine | cytosol | - | 1116020.3.1740_56.peg | -
Etravarine Monohydroxylated Glucuronide (M7) beta-glucuronidase | Water + Etravarine Monohydroxylated Glucuronide (M7) → D-glucuronate + proton + Etravarine Monohydroxylated (M1, M2, M3) | cytosol | - | 1116020.3.1740_56.peg | -
Phenobarbital O-Glucuronide beta-glucuronidase | Water + Phenobarbital O-Glucuronide → D-glucuronate + P-Hydroxyphenobarbital | cytosol | - | 1116020.3.1740_56.peg | -
3-(3-Hydroxyphenyl)Propionate Glucuronide beta-glucuronidase | Water + 3-(3-Hydroxyphenyl)Propionate Glucuronide → D-glucuronate + p-hydroxyphenylpropionic acid | cytosol | - | 1116020.3.1740_56.peg | -
Phenacetin Glucuronide beta-glucuronidase | Water + Phenacetin Glucuronide → N-Hydroxylated Phenacetin + D-glucuronate | cytosol | - | 1116020.3.1740_56.peg | -
Probenecid Acyl Beta-D-Glucuronide beta-glucuronidase | Water + Probenecid Acyl Beta-D-Glucuronide → D-glucuronate + proton + Probenecid | cytosol | - | 1116020.3.1740_56.peg | -
Prontosil Glucuronide beta-glucuronidase | Water + Prontosil Glucuronide → D-glucuronate + Prontosil | cytosol | - | 1116020.3.1740_56.peg | -
Propranolol Glucuronide beta-glucuronidase | Water + Propranolol Glucuronide → D-glucuronate + Propranolol | cytosol | - | 1116020.3.1740_56.peg | -
Paroxetine Mii Glucuronide beta-glucuronidase | Water + Paroxetine Mii Glucuronide → D-glucuronate + proton + Paroxetine Mii | cytosol | - | 1116020.3.1740_56.peg | -
Paroxetine Mi Glucuronide beta-glucuronidase | Water + Paroxetine Mi Glucuronide → D-glucuronate + proton + Paroxetine Mi | cytosol | - | 1116020.3.1740_56.peg | -
pitavastatin-glucuronide beta-glucuronidase | 2 Water + pitavastatin-glucuronide → 2 D-glucuronate + 2 proton + pitavastatin | cytosol | - | 1116020.3.1740_56.peg | -
pravastatin glucuronide beta-glucuronidase | Water + pravastatin glucuronide → D-glucuronate + pravastatin | cytosol | - | 1116020.3.1740_56.peg | -
Lactam N-Glucuronide Of R406 beta-glucuronidase | Water + Lactam N-Glucuronide Of R406 → D-glucuronate + proton + R406 | cytosol | - | 1116020.3.1740_56.peg | -
Glucuronide R529 beta-glucuronidase | Water + Glucuronide R529 → D-glucuronate + proton + R529 | cytosol | - | 1116020.3.1740_56.peg | -
Regorafenib-glucuronide beta-glucuronidase | Water + regorafenib-N-ß-glucuronide → D-glucuronate + proton + Regorafenib | cytosol | - | 1116020.3.1740_56.peg | -
Repaglinide Acyl-Beta-D-Glucuronide beta-glucuronidase | Water + Repaglinide Acyl-Beta-D-Glucuronide → D-glucuronate + proton + Repaglinide | cytosol | - | 1116020.3.1740_56.peg | -
SKF 104557 Carbamyl Glucuronide beta-glucuronidase | Water + SKF 104557 Carbamyl Glucuronide → Carbon dioxide + D-glucuronate + proton + SKF 104557 (N-Despropyl Ropinirole) | cytosol | - | 1116020.3.1740_56.peg | -
SKF 96990 Glucuronide beta-glucuronidase | Water + SKF 96990 Glucuronide → D-glucuronate + SKF 96990 | cytosol | - | 1116020.3.1740_56.peg | -
SKF 89124 Glucuronide beta-glucuronidase | Water + SKF 89124 Glucuronide → D-glucuronate + Hydroxy Ropinirole | cytosol | - | 1116020.3.1740_56.peg | -
rosuvastatin-glucuronide beta-glucuronidase | 2 Water + rosuvastatin-glucuronide → 2 D-glucuronate + 2 proton + rosuvastatin | cytosol | - | 1116020.3.1740_56.peg | -
R-6-Hydroxywarfarin Glucuronate beta-glucuronidase | R-6-Hydroxywarfarin Glucuronate + Water → R-6-Hydroxywarfarin + D-glucuronate + 2 proton | cytosol | - | 1116020.3.1740_56.peg | -
R-7-Hydroxy Warfarin Glucuronate beta-glucuronidase | R-7-Hydroxy Warfarin Glucuronate + Water → R-7-Hydroxywarfarin + D-glucuronate + 2 proton | cytosol | - | 1116020.3.1740_56.peg | -
R-8-Hydroxywarfarin Glucuronate beta-glucuronidase | R-8-Hydroxywarfarin Glucuronate + Water → R-8-Hydroxywarfarin + D-glucuronate + 2 proton | cytosol | - | 1116020.3.1740_56.peg | -
SCH 488128 beta-glucuronidase | Water + SCH 488128 → Ezetimibe + D-glucuronate | cytosol | - | 1116020.3.1740_56.peg | -
SCH 57871 Glucuronide beta-glucuronidase | Water + SCH 57871 Glucuronide → D-glucuronate + SCH 57871 | cytosol | - | 1116020.3.1740_56.peg | -
Selenate reductase (2-demethylmenaquinone), periplasmatic | 2-Demethylmenaquinol 8 [cytosol] + selenate [periplasm] → 2-Demethylmenaquinone 8 [cytosol] + Water [periplasm] + selenite [periplasm] | several | - | - | -
Selenate reductase (Menaquinol), periplasmatic | Menaquinol 8 [cytosol] + selenate [periplasm] → Water [periplasm] + Menaquinone 8 [cytosol] + selenite [periplasm] | several | - | - | -
Nw 1689 Acyl Glucuronide beta-glucuronidase | Water + Nw 1689 Acyl Glucuronide → D-glucuronate + proton + Nw 1689 (N-Dealkylated Safinamide) | cytosol | - | 1116020.3.1740_56.peg | -
Sulfathiazole Glucuronide beta-glucuronidase | Water + Sulfathiazole Glucuronide → D-glucuronate + Sulfathiazole | cytosol | - | 1116020.3.1740_56.peg | -
simvastatin-acyl-glucuronide beta-glucuronidase | Water + simvastatin-acyl-glucuronide → D-glucuronate + proton + simvastatin dihydroxy acid form | cytosol | - | 1116020.3.1740_56.peg | -
2-Sulfamoylacetylphenol Glucuronide beta-glucuronidase | Water + 2-Sulfamoylacetylphenol Glucuronide → D-glucuronate + proton + 2-Sulfamoylacetylphenol | cytosol | - | 1116020.3.1740_56.peg | -
SN38 glucuronide beta-glucuronidase | Water + SN38 glucuronide → D-glucuronate + proton + SN-38 | cytosol | - | 1116020.3.1740_56.peg | -
Sulfinpyrazone Glucuronide beta-glucuronidase | Water + Sulfinpyrazone Glucuronide → D-glucuronate + Sulfinpyrazone | cytosol | - | 1116020.3.1740_56.peg | -
Sulfinpyrazone Sulfone Glucuronide beta-glucuronidase | Water + Sulfinpyrazone Sulfone Glucuronide → D-glucuronate + Sulfinpyrazone Sulfone | cytosol | - | 1116020.3.1740_56.peg | -
Sitagliptin M3 (Ether Glucuronide Conjugate Of A Hydroxylated Derivative) beta-glucuronidase | Water + Sitagliptin M3 (Ether Glucuronide Conjugate Of A Hydroxylated Derivative) → D-glucuronate + Sitagliptin | cytosol | - | 1116020.3.1740_56.peg | -
Sitagliptin M4 (N-Carbomyl Glucuronide Conjugate) beta-glucuronidase | Water + proton + Sitagliptin M4 (N-Carbomyl Glucuronide Conjugate) → Carbon dioxide + D-glucuronate + Sitagliptin | cytosol | - | 1116020.3.1740_56.peg | -
S-4-Hydroxywarfarin Glucuronate beta-glucuronidase | S-4-Hydroxywarfarin Glucuronate + Water → S-4-Hydroxywarfarin + D-glucuronate + 2 proton | cytosol | - | 1116020.3.1740_56.peg | -
S-6-Hydroxywarfarin Glucuronate beta-glucuronidase | S-6-Hydroxywarfarin Glucuronate + Water → S-6-Hydroxywarfarin + D-glucuronate + 2 proton | cytosol | - | 1116020.3.1740_56.peg | -
N-(2-Methyl-3-Chlorophenyl)-Anthranilic Acid beta-glucuronidase | Water + N-(2-Methyl-3-Chlorophenyl)-Anthranilic Acid → D-glucuronate + proton + Tolfenamic Acid | cytosol | - | 1116020.3.1740_56.peg | -
Troglitazone Glucuronide beta-glucuronidase | Water + Troglitazone Glucuronide → D-glucuronate + Troglitazone | cytosol | - | 1116020.3.1740_56.peg | -
NAD(P) transhydrogenase, periplasmatic | 2 proton [periplasm] + Nicotinamide adenine dinucleotide - reduced [cytosol] + Nicotinamide adenine dinucleotide phosphate [cytosol] → 2 proton [cytosol] + Nicotinamide adenine dinucleotide [cytosol] + Nicotinamide adenine dinucleotide phosphate - reduced [cytosol] | several | 1.6.1.1 | - | -
N-(2-Hydroxymethyl-3-Chlorophenyl)-Anthranilic Acid beta-glucuronidase | Water + N-(2-Hydroxymethyl-3-Chlorophenyl)-Anthranilic Acid → D-glucuronate + proton + Tolfenamic Acid 2 | cytosol | - | 1116020.3.1740_56.peg | -
N-(2-Hydroxymethyl-3-Chloro-4-Hydroxyphenyl)-Anthranilic Acid beta-glucuronidase | Water + N-(2-Hydroxymethyl-3-Chloro-4-Hydroxyphenyl)-Anthranilic Acid → D-glucuronate + proton + Tolfenamic Acid 2A | cytosol | - | 1116020.3.1740_56.peg | -
N-(2-Formyl-3-Chlorophenyl) Anthranilic Acid beta-glucuronidase | Water + N-(2-Formyl-3-Chlorophenyl) Anthranilic Acid → D-glucuronate + proton + Tolfenamic Acid 3 | cytosol | - | 1116020.3.1740_56.peg | -
Tolfenamic Acid M4A beta-glucuronidase | Water + Tolfenamic Acid M4A → D-glucuronate + proton + Tolfenamic Acid 1A | cytosol | - | 1116020.3.1740_56.peg | -
N-(2-Methyl-3- Chloro-4-Hydroxyphenyl)-Anthranilic Acid beta-glucuronidase | Water + N-(2-Methyl-3- Chloro-4-Hydroxyphenyl)-Anthranilic Acid → D-glucuronate + proton + Tolfenamic Acid 1A | cytosol | - | 1116020.3.1740_56.peg | -
Tolfenamic Acid M5A beta-glucuronidase | Water + Tolfenamic Acid M5A → D-glucuronate + Tolfenamic Acid 1B | cytosol | - | 1116020.3.1740_56.peg | -
Tolfenamic Acid M5B beta-glucuronidase | Water + Tolfenamic Acid M5B → D-glucuronate + N-(2-Methyl-3-Chloro-5-Hydroxyphenyl)-Anthranilic Acid | cytosol | - | 1116020.3.1740_56.peg | -
N-(2-Methyl-3-Chloro-5-Hydroxyphenyl)-Anthranilic Acid beta-glucuronidase | Water + N-(2-Methyl-3-Chloro-5-Hydroxyphenyl)-Anthranilic Acid → D-glucuronate + proton + Tolfenamic Acid 1B | cytosol | - | 1116020.3.1740_56.peg | -
N-(2-Carboxy-3-Chlorophenyl)-Anthranilic Acid beta-glucuronidase | Water + N-(2-Carboxy-3-Chlorophenyl)-Anthranilic Acid → D-glucuronate + proton + Tolfenamic Acid 4 | cytosol | - | 1116020.3.1740_56.peg | -
N-(2-Methyl-3-Chloro-4-Metoxyphenyl)-Anthranilic Acid beta-glucuronidase | Water + N-(2-Methyl-3-Chloro-4-Metoxyphenyl)-Anthranilic Acid → D-glucuronate + proton + Tolfenamic Acid 1X | cytosol | - | 1116020.3.1740_56.peg | -
Telmisartan Glucuronide beta-glucuronidase | Water + Telmisartan Glucuronide → D-glucuronate + proton + Telmisartan | cytosol | - | 1116020.3.1740_56.peg | -
Tolcapone N-Acetyl Amino Glucuronide beta-glucuronidase | Water + Tolcapone N-Acetyl Amino Glucuronide → D-glucuronate + Tolcapone N-Acetyl Amino Metabolite | cytosol | - | 1116020.3.1740_56.peg | -
Tolcapone Amine Glucuronide beta-glucuronidase | Water + Tolcapone Amine Glucuronide → D-glucuronate + Tolcapone Amine Derivative | cytosol | - | 1116020.3.1740_56.peg | -
Tolcapone 3-Beta-D-Glucuronide beta-glucuronidase | Water + Tolcapone 3-Beta-D-Glucuronide → D-glucuronate + Tolcapone | cytosol | - | 1116020.3.1740_56.peg | -
Tempol 1-O-Glucuronide And 4-O-Glucoside beta-glucuronidase | Water + Tempol 1-O-Glucuronide And 4-O-Glucoside → D-glucuronate + proton + Tempol 4-O-Glucoside | cytosol | - | 1116020.3.1740_56.peg | -
Tempol 4-O-Glucuronide beta-glucuronidase | Water + Tempol 4-O-Glucuronide → D-glucuronate + proton + Tempol Hydroxylamine | cytosol | - | 1116020.3.1740_56.peg | -
thiomethyl-sulphoxide-acetaminophen-glucuronide beta-glucuronidase | Water + thiomethyl-sulphoxide-acetaminophen-glucuronide → D-glucuronate + thiomethyl-sulphoxide-conjugate-acetaminophen | cytosol | - | 1116020.3.1740_56.peg | -
Eltrombopag M3 (Glucuronide Conjugate) beta-glucuronidase | 2 S-Adenosyl-L-homocysteine + Eltrombopag M3 (Glucuronide Conjugate) + 4 proton + 2 Nicotinamide adenine dinucleotide - reduced → 2 S-Adenosyl-L-methionine + D-glucuronate + 2 Nicotinamide adenine dinucleotide + Sb-611855 (Intermediate Of M3) | cytosol | - | 1116020.3.1740_56.peg | -
glucuronide-conjugate of 3-methoxy-acetaminophen beta-glucuronidase | S-Adenosyl-L-methionine + glucuronide-conjugate of 3-methoxy-acetaminophen + Water → 3-methoxy-acetaminophen + S-Adenosyl-L-homocysteine + D-glucuronate + proton | cytosol | - | 1116020.3.1740_56.peg | -

Genes: 1116020.3.1740_56.peg, 1116020.3.2695_36.peg, 1116020.3.1539_48.peg, 1116020.3.553.peg